Gut microbiome atlas model msp_0771: Synthesis and degradation of ketone bodies
Organism: Clostridiales bacterium UBA644 (metagenomic species pangenome msp_0771)
3 reactions.
The model file names no subsystems; reactions are grouped by the subsystem or pathway that their identifiers have in BiGG, VMH, KEGG or MetaCyc, so a group may be only a fragment of its pathway.

1. (S)-3-Hydroxy-3-methylglutaryl-CoA acetoacetate-lyase, EC 4.1.3.4
   HMG-CoA ⇌ Acetyl-CoA + Acetoacetate  (cytosol)

2. Succinyl-CoA:3-oxo-acid CoA-transferase, EC 2.8.3.5
   Succinyl-CoA + Acetoacetate ⇌ Succinate + Acetoacetyl-CoA  (cytosol)

3. (R)-3-Hydroxybutanoate:NAD+ oxidoreductase, EC 1.1.1.30
   NAD + (R)-3-Hydroxybutanoate ⇌ NADH + H+ + Acetoacetate  (cytosol)